A KEGG organism pathway
Organism: Aeromonas sp. CA23 (Prokaryotes > Bacteria > other Gammaproteobacteria > Aeromonas)
The steps and any description are KEGG's general ones. This genome's genes are matched to them by orthology.
Only part of this genome's gene assignments is listed here.

Genes:
  CK910_03385: DNA-directed RNA polymerase subunit alpha [K03040; EC 2.7.7.6]
  rpoB (CK910_06410): DNA-directed RNA polymerase subunit beta [K03043; EC 2.7.7.6]
  rpoC (CK910_06415): DNA-directed RNA polymerase subunit beta' [K03046; EC 2.7.7.6]
  CK910_04470: DNA-directed RNA polymerase subunit omega [K03060; EC 2.7.7.6]

This pathway is RNA polymerase - Aeromonas sp. CA23.
KEGG pathway aero03020
Class: Genetic Information Processing > Transcription
